# Cardiolipin Biosynthesis CL(13:0/i-14:0/17:0/21:0) (SMP0271836)

Organism: Mus musculus
Category: Metabolite Pathway / Metabolic

## Summary
Cardiolipin (CL) is an important component of the inner mitochondrial membrane where it constitutes about 20% of the total lipid composition. It is essential for the optimal function of numerous enzymes that are involved in mitochondrial energy metabolism (Wikipedia). Cardiolipin biosynthesis occurs mainly in the mitochondria, but there also exists an alternative synthesis route for CDP-diacylglycerol that takes place in the endoplasmic reticulum. This second route may supplement this pathway. All membrane-localized enzymes are coloured dark green in the image. First, dihydroxyacetone phosphate (or glycerone phosphate) from glycolysis is used by the cytosolic enzyme glycerol-3-phosphate dehydrogenase [NAD(+)] to synthesize sn-glycerol 3-phosphate. Second, the mitochondrial outer membrane enzyme glycerol-3-phosphate acyltransferase esterifies an acyl-group to the sn-1 position of sn-glycerol 3-phosphate to form 1-acyl-sn-glycerol 3-phosphate (lysophosphatidic acid or LPA). Third, the enzyme 1-acyl-sn-glycerol-3-phosphate acyltransferase converts LPA into phosphatidic acid (PA or 1,2-diacyl-sn-glycerol 3-phosphate) by esterifying an acyl-group to the sn-2 position of the glycerol backbone. PA is then transferred to the inner mitochondrial membrane to continue cardiolipin synthesis. Fourth, magnesium-dependent phosphatidate cytidylyltransferase catalyzes the conversion of PA into CDP-diacylglycerol. Fifth, CDP-diacylglycerol--glycerol-3-phosphate 3-phosphatidyltransferase synthesizes phosphatidylglycerophosphate (PGP). Sixth, phosphatidylglycerophosphatase and protein-tyrosine phosphatase dephosphorylates PGP to form phosphatidylglycerol (PG). Last, cardiolipin synthase catalyzes the synthesis of cardiolipin by transferring a phosphatidyl group from a second CDP-diacylglycerol to PG. It requires a divalent metal cation cofactor.

## References
PMID 3027100, PMID 3755721, PMID 3015943, PMID 1721057, PMID 16682971, PMID 16141072